One subsystem of AGORA2 Helicobacter pylori GAMchJs106B, a genome-scale metabolic model of Helicobacter pylori GAMchJs106B, version 2.01: 11 reactions and 8 genes.
Reactions are grouped by the subsystem they have in other AGORA2 strains.

1. 5-Hydroxyisourate amidohydrolase
   5-Hydroxyisourate + Water <-> 5-Hydroxy-2-oxo-4-ureido-2,5-dihydro-1H-imidazole-5-carboxylate + proton  (cytoplasm)
   Genes: WP_001970807.1 or HMPREF1431_RS06265 or HMPREF1431_RS03130

2. 5-Nucleotidase (IMP), EC 3.1.3.5, 3.1.3.99
   Water + IMP -> Inosine + hydrogenphosphate  (cytoplasm)
   Genes: WP_001972173.1

3. Purine-Nucleoside Phosphorylase (Inosine), EC 2.4.2.1, 2.4.2.15
   Inosine + hydrogenphosphate <-> Hypoxanthine + alpha-D-Ribose 1-phosphate  (cytoplasm)
   Genes: HMPREF1431_RS04070 or WP_000187737.1

4. Purine-Nucleoside Phosphorylase (Deoxyinosine), EC 2.4.2.1, 2.4.2.4
   Deoxyinosine + hydrogenphosphate <-> 2-Deoxy-D-ribose 1-phosphate + Hypoxanthine  (cytoplasm)
   Genes: HMPREF1431_RS04070 or WP_000187737.1

5. Purine-Nucleoside Phosphorylase (Deoxyadenosine), EC 2.4.2.1
   2-deoxyadenosine + hydrogenphosphate <-> 2-Deoxy-D-ribose 1-phosphate + Adenine  (cytoplasm)
   Genes: HMPREF1431_RS04070 or WP_000187737.1

6. Purine-Nucleoside Phosphorylase (Deoxyguanosine), EC 2.4.2.1, 2.4.2.4
   Deoxyguanosine + hydrogenphosphate <-> 2-Deoxy-D-ribose 1-phosphate + Guanine  (cytoplasm)
   Genes: HMPREF1431_RS04070 or WP_000187737.1

7. Purine-Nucleoside Phosphorylase (Guanosine), EC 2.4.2.1, 2.4.2.15
   Guanosine + hydrogenphosphate <-> Guanine + alpha-D-Ribose 1-phosphate  (cytoplasm)
   Genes: HMPREF1431_RS04070 or WP_000187737.1

8. Purine nucleoside:orthophosphate ribosyltransferase
   Nebularine + hydrogenphosphate <-> Purine + alpha-D-Ribose 1-phosphate  (cytoplasm)
   Genes: WP_000187737.1

9. 5-Ureido-4-imidazole carboxylate hydrolase
   5-Ureido-4-imidazole carboxylate + Water + 2 proton <-> 4-Amino-5-imidazolecarboxylic acid + Carbon dioxide + Ammonium  (cytoplasm)
   Genes: HMPREF1431_RS08900

10. Ureidoglycine aminohydrolase, EC 3.5.3.26
   Water + Ureidoglycine <-> Ammonium + (-)-Ureidoglycolate  (cytoplasm)
   Genes: HMPREF1431_RS08900

11. Xanthine phosphoribosyltransferase, reversible, EC 2.4.2.22, 2.4.2.8
   Diphosphate + Xanthosine 5-phosphate <-> 5-Phospho-alpha-D-ribose 1-diphosphate + Xanthine  (cytoplasm)
   Genes: HMPREF1431_RS07695

Genes: WP_001970807.1, HMPREF1431_RS06265, HMPREF1431_RS03130, WP_001972173.1, WP_000187737.1, HMPREF1431_RS04070, HMPREF1431_RS08900, HMPREF1431_RS07695

Subsystem: Purine catabolism